# Biosynthesis of amino acids - Ralstonia wenshanensis
KEGG pathway rwe01230
Organism: Ralstonia wenshanensis (Prokaryotes > Bacteria > Betaproteobacteria > Ralstonia)
The steps and any description are KEGG's general ones. This genome's genes are matched to them by orthology.
Only part of this genome's gene assignments is listed here.
Class: Pathway map

This map presents a modular architecture of the biosynthesis pathways of twenty amino acids, which may be viewed as consisting of the core part and its extensions. The core part is the KEGG module for conversion of three-carbon compounds from glyceraldehyde-3P to pyruvate, together with the pathways around serine and glycine. This KEGG module is the most conserved one in the KEGG MODULE database and is found in almost all the completely sequenced genomes. The extensions are the pathways containing the reaction modules RM001, RM033, RM032, and RM002 for biosynthesis of branched-chain amino acids (left) and basic amino acids (bottom), and the pathways for biosynthesis of histidine and aromatic amino acids (top right). It is interesting to note that the so-called essential amino acids that cannot be synthesized in human and other organisms generally appear in these extensions. Furthermore, the bottom extension of basic amino acids appears to be most divergent containing multiple pathways for lysine biosynthesis and multiple gene sets for arginine biosynthesis.

## Valine/isoleucine biosynthesis, pyruvate => valine / 2-oxobutanoate => isoleucine (module M00019, complete in this genome)
Step 1: Pyruvate => (S)-2-Acetolactate. (S)-2-Acetolactate + CO2 <=> 2 Pyruvate (R00226, EC 2.2.1.6). Catalysed by acetolactate synthase I/II/III large subunit: KOL96_07575, KOL96_14310, KOL96_17430; acetolactate synthase I/III small subunit: ilvN (KOL96_17425).
Step 2: (S)-2-Acetolactate <=> 3-Hydroxy-3-methyl-2-oxobutanoic acid (R05071, EC 1.1.1.86). Catalysed by ketol-acid reductoisomerase: ilvC (KOL96_17420).
Step 3: 3-Hydroxy-3-methyl-2-oxobutanoic acid => (R)-2,3-Dihydroxy-3-methylbutanoate. (R)-2,3-Dihydroxy-3-methylbutanoate + NADP+ <=> 3-Hydroxy-3-methyl-2-oxobutanoic acid + NADPH + H+ (R04440, EC 1.1.1.86). Catalysed by ketol-acid reductoisomerase: ilvC.
Alternative to steps 2-3: (S)-2-Acetolactate => (R)-2,3-Dihydroxy-3-methylbutanoate. (R)-2,3-Dihydroxy-3-methylbutanoate + NADP+ <=> (S)-2-Acetolactate + NADPH + H+ (R04439, EC 1.1.1.86). Catalysed by ketol-acid reductoisomerase: ilvC.
Step 4: (R)-2,3-Dihydroxy-3-methylbutanoate => 3-Methyl-2-oxobutanoic acid. (R)-2,3-Dihydroxy-3-methylbutanoate <=> 3-Methyl-2-oxobutanoic acid + H2O (R04441, EC 4.2.1.9). Catalysed by dihydroxy-acid dehydratase: ilvD (KOL96_19140), ilvD (KOL96_19245).
Step 5: 3-Methyl-2-oxobutanoic acid <=> L-Valine. L-Valine + 2-Oxoglutarate <=> 3-Methyl-2-oxobutanoic acid + L-Glutamate (R01214, EC 2.6.1.42). Catalysed by branched-chain amino acid aminotransferase: KOL96_02440.
Step 6: New starting compound: 2-Oxobutanoate => (S)-2-Aceto-2-hydroxybutanoate. Pyruvate + 2-Oxobutanoate <=> (S)-2-Aceto-2-hydroxybutanoate + CO2 (R08648, EC 2.2.1.6). Catalysed by acetolactate synthase I/II/III large subunit: KOL96_07575, KOL96_14310, KOL96_17430; acetolactate synthase I/III small subunit: ilvN.
Step 7: (S)-2-Aceto-2-hydroxybutanoate <=> (R)-3-Hydroxy-3-methyl-2-oxopentanoate (R05069, EC 1.1.1.86). Catalysed by ketol-acid reductoisomerase: ilvC.
Step 8: (R)-3-Hydroxy-3-methyl-2-oxopentanoate => (R)-2,3-Dihydroxy-3-methylpentanoate. (R)-2,3-Dihydroxy-3-methylpentanoate + NADP+ <=> (R)-3-Hydroxy-3-methyl-2-oxopentanoate + NADPH + H+ (R05068, EC 1.1.1.86). Catalysed by ketol-acid reductoisomerase: ilvC.
Step 9: (R)-2,3-Dihydroxy-3-methylpentanoate => (S)-3-Methyl-2-oxopentanoic acid. (R)-2,3-Dihydroxy-3-methylpentanoate <=> (S)-3-Methyl-2-oxopentanoic acid + H2O (R05070, EC 4.2.1.9). Catalysed by dihydroxy-acid dehydratase: ilvD.
Step 10: (S)-3-Methyl-2-oxopentanoic acid <=> L-Isoleucine. L-Isoleucine + 2-Oxoglutarate <=> (S)-3-Methyl-2-oxopentanoic acid + L-Glutamate (R02199, EC 2.6.1.42). Catalysed by branched-chain amino acid aminotransferase: KOL96_02440.

## Lysine biosynthesis, succinyl-DAP pathway, aspartate => lysine (module M00016, complete in this genome)
Step 1: L-Aspartate => 4-Phospho-L-aspartate. ATP + L-Aspartate <=> ADP + 4-Phospho-L-aspartate (R00480, EC 2.7.2.4). Catalysed by aspartate kinase: KOL96_13110.
Step 2: 4-Phospho-L-aspartate => L-Aspartate 4-semialdehyde. L-Aspartate 4-semialdehyde + Orthophosphate + NADP+ <=> 4-Phospho-L-aspartate + NADPH + H+ (R02291, EC 1.2.1.11). Catalysed by aspartate-semialdehyde dehydrogenase: asd (KOL96_16980).
Step 3: L-Aspartate 4-semialdehyde => (2S,4S)-4-Hydroxy-2,3,4,5-tetrahydrodipicolinate. L-Aspartate 4-semialdehyde + Pyruvate <=> (2S,4S)-4-Hydroxy-2,3,4,5-tetrahydrodipicolinate + H2O (R10147, EC 4.3.3.7). Catalysed by 4-hydroxy-tetrahydrodipicolinate synthase: KOL96_07275, dapA (KOL96_11080), dapA (KOL96_12980).
Step 4: (2S,4S)-4-Hydroxy-2,3,4,5-tetrahydrodipicolinate => 2,3,4,5-Tetrahydrodipicolinate. 2,3,4,5-Tetrahydrodipicolinate + NAD+ + H2O <=> (2S,4S)-4-Hydroxy-2,3,4,5-tetrahydrodipicolinate + NADH + H+ (R04198, EC 1.17.1.8). Catalysed by 4-hydroxy-tetrahydrodipicolinate reductase: dapB (KOL96_20505). Alternatively: 2,3,4,5-Tetrahydrodipicolinate + NADP+ + H2O <=> (2S,4S)-4-Hydroxy-2,3,4,5-tetrahydrodipicolinate + NADPH + H+ (R04199, EC 1.17.1.8). Catalysed by 4-hydroxy-tetrahydrodipicolinate reductase: dapB.
Step 5: 2,3,4,5-Tetrahydrodipicolinate => N-Succinyl-2-L-amino-6-oxoheptanedioate. Succinyl-CoA + 2,3,4,5-Tetrahydrodipicolinate + H2O <=> CoA + N-Succinyl-2-L-amino-6-oxoheptanedioate (R04365, EC 2.3.1.117). Catalysed by 2,3,4,5-tetrahydropyridine-2,6-dicarboxylate N-succinyltransferase: dapD (KOL96_14515).
Step 6: N-Succinyl-2-L-amino-6-oxoheptanedioate => N-Succinyl-LL-2,6-diaminoheptanedioate. N-Succinyl-LL-2,6-diaminoheptanedioate + 2-Oxoglutarate <=> N-Succinyl-2-L-amino-6-oxoheptanedioate + L-Glutamate (R04475, EC 2.6.1.17). Catalysed by acetylornithine/N-succinyldiaminopimelate aminotransferase: KOL96_19290; N-succinyldiaminopimelate aminotransferase: dapC (KOL96_14520).
Step 7: N-Succinyl-LL-2,6-diaminoheptanedioate => LL-2,6-Diaminoheptanedioate. N-Succinyl-LL-2,6-diaminoheptanedioate + H2O <=> Succinate + LL-2,6-Diaminoheptanedioate (R02734, EC 3.5.1.18). Catalysed by succinyl-diaminopimelate desuccinylase: dapE (KOL96_14500).
Step 8: LL-2,6-Diaminoheptanedioate <=> meso-2,6-Diaminoheptanedioate (R02735, EC 5.1.1.7). Catalysed by diaminopimelate epimerase: dapF (KOL96_08160).
Step 9: meso-2,6-Diaminoheptanedioate => L-Lysine. meso-2,6-Diaminoheptanedioate <=> L-Lysine + CO2 (R00451, EC 4.1.1.20). Catalysed by diaminopimelate decarboxylase: lysA (KOL96_21740).

## Shikimate pathway, phosphoenolpyruvate + erythrose-4P => chorismate (module M00022, complete in this genome)
Step 1: Phosphoenolpyruvate + D-Erythrose 4-phosphate => 2-Dehydro-3-deoxy-D-arabino-heptonate 7-phosphate. Phosphoenolpyruvate + D-Erythrose 4-phosphate + H2O <=> 2-Dehydro-3-deoxy-D-arabino-heptonate 7-phosphate + Orthophosphate (R01826, EC 2.5.1.54). Catalysed by 3-deoxy-7-phosphoheptulonate synthase: KOL96_14985, aroG (KOL96_20205).
Step 2: 2-Dehydro-3-deoxy-D-arabino-heptonate 7-phosphate => 3-Dehydroquinate. 2-Dehydro-3-deoxy-D-arabino-heptonate 7-phosphate <=> 3-Dehydroquinate + Orthophosphate (R03083, EC 4.2.3.4). Catalysed by 3-dehydroquinate synthase: aroB (KOL96_21690).
Step 3: 3-Dehydroquinate => 3-Dehydroshikimate. 3-Dehydroquinate <=> 3-Dehydroshikimate + H2O (R03084, EC 4.2.1.10). Catalysed by 3-dehydroquinate dehydratase II: aroQ (KOL96_20735).
Step 4: 3-Dehydroshikimate => Shikimate. Shikimate + NADP+ <=> 3-Dehydroshikimate + NADPH + H+ (R02413, EC 1.1.1.25). Catalysed by shikimate dehydrogenase: aroE (KOL96_20695).
Step 5: Shikimate => Shikimate 3-phosphate. ATP + Shikimate <=> ADP + Shikimate 3-phosphate (R02412, EC 2.7.1.71). Catalysed by shikimate kinase: KOL96_21695.
Step 6: Shikimate 3-phosphate => 5-O-(1-Carboxyvinyl)-3-phosphoshikimate. Phosphoenolpyruvate + Shikimate 3-phosphate <=> Orthophosphate + 5-O-(1-Carboxyvinyl)-3-phosphoshikimate (R03460, EC 2.5.1.19). Catalysed by 3-phosphoshikimate 1-carboxyvinyltransferase: aroA (KOL96_11930).
Step 7: 5-O-(1-Carboxyvinyl)-3-phosphoshikimate => Chorismate. 5-O-(1-Carboxyvinyl)-3-phosphoshikimate <=> Chorismate + Orthophosphate (R01714, EC 4.2.3.5). Catalysed by chorismate synthase: aroC (KOL96_16180).

## Histidine biosynthesis, PRPP => histidine (module M00026, complete in this genome)
Step 1: 5-Phospho-alpha-D-ribose 1-diphosphate => 1-(5-Phospho-D-ribosyl)-ATP. 1-(5-Phospho-D-ribosyl)-ATP + Diphosphate <=> ATP + 5-Phospho-alpha-D-ribose 1-diphosphate (R01071, EC 2.4.2.17). Catalysed by ATP phosphoribosyltransferase: KOL96_21605.
Step 2: 1-(5-Phospho-D-ribosyl)-ATP => Phosphoribosyl-AMP. 1-(5-Phospho-D-ribosyl)-ATP + H2O <=> Phosphoribosyl-AMP + Diphosphate (R04035, EC 3.6.1.31). Catalysed by phosphoribosyl-ATP pyrophosphohydrolase: KOL96_21560.
Step 3: Phosphoribosyl-AMP => 5-(5-Phospho-D-ribosylaminoformimino)-1-(5-phosphoribosyl)-imidazole-4-carboxamide. Phosphoribosyl-AMP + H2O <=> 5-(5-Phospho-D-ribosylaminoformimino)-1-(5-phosphoribosyl)-imidazole-4-carboxamide (R04037, EC 3.5.4.19). Catalysed by phosphoribosyl-AMP cyclohydrolase: hisI (KOL96_21565).
Step 4: 5-(5-Phospho-D-ribosylaminoformimino)-1-(5-phosphoribosyl)-imidazole-4-carboxamide <=> N-(5'-Phospho-D-1'-ribulosylformimino)-5-amino-1-(5''-phospho-D-ribosyl)-4-imidazolecarboxamide (R04640, EC 5.3.1.16). Catalysed by phosphoribosylformimino-5-aminoimidazole carboxamide ribotide isomerase: hisA (KOL96_21575).
Step 5: N-(5'-Phospho-D-1'-ribulosylformimino)-5-amino-1-(5''-phospho-D-ribosyl)-4-imidazolecarboxamide => D-erythro-1-(Imidazol-4-yl)glycerol 3-phosphate. N-(5'-Phospho-D-1'-ribulosylformimino)-5-amino-1-(5''-phospho-D-ribosyl)-4-imidazolecarboxamide + L-Glutamine <=> D-erythro-1-(Imidazol-4-yl)glycerol 3-phosphate + 1-(5'-Phosphoribosyl)-5-amino-4-imidazolecarboxamide + L-Glutamate (R04558, EC 4.3.2.10). Catalysed by imidazole glycerol-phosphate synthase subunit HisF: hisF (KOL96_21570); imidazole glycerol-phosphate synthase subunit HisH: hisH (KOL96_21580).
Step 6: D-erythro-1-(Imidazol-4-yl)glycerol 3-phosphate => 3-(Imidazol-4-yl)-2-oxopropyl phosphate. D-erythro-1-(Imidazol-4-yl)glycerol 3-phosphate <=> 3-(Imidazol-4-yl)-2-oxopropyl phosphate + H2O (R03457, EC 4.2.1.19). Catalysed by imidazoleglycerol-phosphate dehydratase: hisB (KOL96_21590).
Step 7: 3-(Imidazol-4-yl)-2-oxopropyl phosphate => L-Histidinol phosphate. L-Histidinol phosphate + 2-Oxoglutarate <=> 3-(Imidazol-4-yl)-2-oxopropyl phosphate + L-Glutamate (R03243, EC 2.6.1.9). Catalysed by histidinol-phosphate aminotransferase: KOL96_11920, KOL96_21595, KOL96_22340.
Step 8: L-Histidinol phosphate => L-Histidinol. Reaction R03013.
Step 9: L-Histidinol => L-Histidinal. L-Histidinol + NAD+ <=> L-Histidinal + NADH + H+ (R03012, EC 1.1.1.23). Catalysed by histidinol dehydrogenase: hisD (KOL96_21600).
Step 10: L-Histidinal => L-Histidine. L-Histidinal + H2O + NAD+ <=> L-Histidine + NADH + H+ (R01163, EC 1.1.1.23). Catalysed by histidinol dehydrogenase: hisD.

## Tryptophan biosynthesis, chorismate => tryptophan (module M00023, complete in this genome)
Step 1: Chorismate => Anthranilate. Chorismate + Ammonia <=> Anthranilate + Pyruvate + H2O (R00985, EC 4.1.3.27). Catalysed by anthranilate synthase component I: KOL96_21235; anthranilate synthase component II: KOL96_21240. Alternatively: Chorismate + L-Glutamine <=> Anthranilate + Pyruvate + L-Glutamate (R00986, EC 4.1.3.27). Catalysed by anthranilate synthase component I: KOL96_21235; anthranilate synthase component II: KOL96_21240.
Step 2: Anthranilate => N-(5-Phospho-D-ribosyl)anthranilate. N-(5-Phospho-D-ribosyl)anthranilate + Diphosphate <=> Anthranilate + 5-Phospho-alpha-D-ribose 1-diphosphate (R01073, EC 2.4.2.18). Catalysed by anthranilate phosphoribosyltransferase: trpD (KOL96_21250).
Step 3: N-(5-Phospho-D-ribosyl)anthranilate <=> 1-(2-Carboxyphenylamino)-1-deoxy-D-ribulose 5-phosphate (R03509, EC 5.3.1.24). Catalysed by phosphoribosylanthranilate isomerase: KOL96_16965.
Step 4: 1-(2-Carboxyphenylamino)-1-deoxy-D-ribulose 5-phosphate => Indoleglycerol phosphate. 1-(2-Carboxyphenylamino)-1-deoxy-D-ribulose 5-phosphate <=> Indoleglycerol phosphate + CO2 + H2O (R03508, EC 4.1.1.48). Catalysed by indole-3-glycerol phosphate synthase: trpC (KOL96_21255).
Step 5: Indoleglycerol phosphate => L-Tryptophan. L-Serine + Indoleglycerol phosphate <=> L-Tryptophan + D-Glyceraldehyde 3-phosphate + H2O (R02722, EC 4.2.1.20). Catalysed by tryptophan synthase alpha chain: trpA (KOL96_16950); tryptophan synthase beta chain: trpB (KOL96_16960).

## Ornithine biosynthesis, glutamate => ornithine (module M00028, complete in this genome)
Step 1: L-Glutamate => N-Acetyl-L-glutamate. Acetyl-CoA + L-Glutamate <=> CoA + N-Acetyl-L-glutamate (R00259, EC 2.3.1.1). Catalysed by glutamate N-acetyltransferase / amino-acid N-acetyltransferase: argJ (KOL96_20985); amino-acid N-acetyltransferase: argA (KOL96_13455).
Step 2: N-Acetyl-L-glutamate => N-Acetyl-L-glutamate 5-phosphate. ATP + N-Acetyl-L-glutamate <=> ADP + N-Acetyl-L-glutamate 5-phosphate (R02649, EC 2.7.2.8). Catalysed by acetylglutamate kinase: argB (KOL96_24315).
Step 3: N-Acetyl-L-glutamate 5-phosphate => N-Acetyl-L-glutamate 5-semialdehyde. N-Acetyl-L-glutamate 5-semialdehyde + Orthophosphate + NADP+ <=> N-Acetyl-L-glutamate 5-phosphate + NADPH + H+ (R03443, EC 1.2.1.38). Catalysed by N-acetyl-gamma-glutamyl-phosphate reductase: argC (KOL96_08180), argC (KOL96_23730).
Step 4: N-Acetyl-L-glutamate 5-semialdehyde => N-Acetylornithine. N-Acetylornithine + 2-Oxoglutarate <=> N-Acetyl-L-glutamate 5-semialdehyde + L-Glutamate (R02283, EC 2.6.1.11). Catalysed by acetylornithine/N-succinyldiaminopimelate aminotransferase: KOL96_19290.
Step 5: N-Acetylornithine => L-Ornithine. N-Acetylornithine + H2O <=> Acetate + L-Ornithine (R00669, EC 3.5.1.16). Catalysed by acetylornithine deacetylase: argE (KOL96_15745), argE (KOL96_21155). Alternatively: N-Acetylornithine + L-Glutamate <=> L-Ornithine + N-Acetyl-L-glutamate (R02282, EC 2.3.1.35). Catalysed by glutamate N-acetyltransferase / amino-acid N-acetyltransferase: argJ.

## Glycolysis, core module involving three-carbon compounds (module M00002, complete in this genome)
Step 1: Glycerone phosphate <=> D-Glyceraldehyde 3-phosphate. D-Glyceraldehyde 3-phosphate <=> Glycerone phosphate (R01015, EC 5.3.1.1). Catalysed by triosephosphate isomerase (TIM): tpiA (KOL96_17370).
Step 2: D-Glyceraldehyde 3-phosphate <=> 3-Phospho-D-glyceroyl phosphate. D-Glyceraldehyde 3-phosphate + Orthophosphate + NAD+ <=> 3-Phospho-D-glyceroyl phosphate + NADH + H+ (R01061, EC 1.2.1.12). Catalysed by glyceraldehyde 3-phosphate dehydrogenase (phosphorylating): gap (KOL96_20525).
Step 3: 3-Phospho-D-glyceroyl phosphate <=> 3-Phospho-D-glycerate. ATP + 3-Phospho-D-glycerate <=> ADP + 3-Phospho-D-glyceroyl phosphate (R01512, EC 2.7.2.3). Catalysed by phosphoglycerate kinase: KOL96_10530.
Step 4: 3-Phospho-D-glycerate <=> 2-Phospho-D-glycerate. 2-Phospho-D-glycerate <=> 3-Phospho-D-glycerate (R01518, EC 5.4.2.11). Catalysed by 2,3-bisphosphoglycerate-dependent phosphoglycerate mutase: gpmA (KOL96_09210); 2,3-bisphosphoglycerate-dependent phosphoglycerate mutase: KOL96_09950.
Step 5: 2-Phospho-D-glycerate <=> Phosphoenolpyruvate. 2-Phospho-D-glycerate <=> Phosphoenolpyruvate + H2O (R00658, EC 4.2.1.11). Catalysed by enolase 1/2/3: eno (KOL96_12910).
Step 6: Phosphoenolpyruvate => Pyruvate. ATP + Pyruvate <=> ADP + Phosphoenolpyruvate (R00200, EC 2.7.1.40). Catalysed by pyruvate kinase: pyk (KOL96_10535), pyk (KOL96_22985).

## Threonine biosynthesis, aspartate => homoserine => threonine (module M00018, complete in this genome)
Step 1: L-Aspartate => 4-Phospho-L-aspartate. Reaction R00480 (KOL96_13110), as in step 1 of module M00016.
Step 2: 4-Phospho-L-aspartate => L-Aspartate 4-semialdehyde. Reaction R02291 (asd), as in step 2 of module M00016.
Step 3: L-Aspartate 4-semialdehyde => L-Homoserine. L-Homoserine + NAD+ <=> L-Aspartate 4-semialdehyde + NADH + H+ (R01773, EC 1.1.1.3). Catalysed by homoserine dehydrogenase: KOL96_14180. Alternatively: L-Homoserine + NADP+ <=> L-Aspartate 4-semialdehyde + NADPH + H+ (R01775, EC 1.1.1.3). Catalysed by homoserine dehydrogenase: KOL96_14180.
Step 4: L-Homoserine => O-Phospho-L-homoserine. ATP + L-Homoserine <=> ADP + O-Phospho-L-homoserine (R01771, EC 2.7.1.39). Catalysed by homoserine kinase type II: KOL96_18420.
Step 5: O-Phospho-L-homoserine => L-Threonine. O-Phospho-L-homoserine + H2O <=> L-Threonine + Orthophosphate (R01466, EC 4.2.3.1). Catalysed by threonine synthase: KOL96_14185.

## Pentose phosphate pathway, non-oxidative phase, fructose-6P => ribose-5P (module M00007, complete in this genome)
Step 1: D-Fructose 6-phosphate + D-Glyceraldehyde 3-phosphate <=> D-Erythrose 4-phosphate + D-Xylulose 5-phosphate (R01067, EC 2.2.1.1). Catalysed by transketolase: tkt (KOL96_20530).
Step 2: D-Erythrose 4-phosphate + D-Fructose 6-phosphate <=> Sedoheptulose 7-phosphate + D-Glyceraldehyde 3-phosphate. Sedoheptulose 7-phosphate + D-Glyceraldehyde 3-phosphate <=> D-Erythrose 4-phosphate + D-Fructose 6-phosphate (R08575, EC 2.2.1.2). Catalysed by transaldolase: tal (KOL96_13440).
Step 3: Sedoheptulose 7-phosphate + D-Glyceraldehyde 3-phosphate <=> D-Ribose 5-phosphate + D-Xylulose 5-phosphate (R01641, EC 2.2.1.1). Catalysed by transketolase: tkt.
Step 4: D-Xylulose 5-phosphate <=> D-Ribulose 5-phosphate. D-Ribulose 5-phosphate <=> D-Xylulose 5-phosphate (R01529, EC 5.1.3.1). Catalysed by ribulose-phosphate 3-epimerase: rpe (KOL96_21225).
Step 5: D-Ribulose 5-phosphate <=> D-Ribose 5-phosphate. D-Ribose 5-phosphate <=> D-Ribulose 5-phosphate (R01056, EC 5.3.1.6). Catalysed by ribose 5-phosphate isomerase A: rpiA (KOL96_13445).

## Serine biosynthesis, glycerate-3P => serine (module M00020, complete in this genome)
Step 1: 3-Phospho-D-glycerate <=> 3-Phosphonooxypyruvate. 3-Phospho-D-glycerate + NAD+ <=> 3-Phosphonooxypyruvate + NADH + H+ (R01513, EC 1.1.1.95). Catalysed by D-3-phosphoglycerate dehydrogenase / 2-oxoglutarate reductase: KOL96_03195, KOL96_24425.
Step 2: 3-Phosphonooxypyruvate <=> O-Phospho-L-serine. O-Phospho-L-serine + 2-Oxoglutarate <=> 3-Phosphonooxypyruvate + L-Glutamate (R04173, EC 2.6.1.52). Catalysed by phosphoserine aminotransferase: serC (KOL96_11910).
Step 3: O-Phospho-L-serine => L-Serine. O-Phospho-L-serine + H2O <=> L-Serine + Orthophosphate (R00582, EC 3.1.3.3). Catalysed by phosphoserine phosphatase: serB (KOL96_15750).

## Phenylalanine biosynthesis, chorismate => phenylpyruvate => phenylalanine (module M00024, complete in this genome)
Step 1: Chorismate <=> Prephenate (R01715, EC 5.4.99.5). Catalysed by chorismate mutase: KOL96_05390; chorismate mutase / prephenate dehydratase: pheA (KOL96_11915).
Step 2: Prephenate => Phenylpyruvate. Prephenate <=> Phenylpyruvate + H2O + CO2 (R01373, EC 4.2.1.51, 4.2.1.91). Catalysed by cyclohexadienyl dehydratase: KOL96_19610; chorismate mutase / prephenate dehydratase: pheA.
Step 3: Phenylpyruvate => L-Phenylalanine. L-Phenylalanine + 2-Oxoglutarate <=> Phenylpyruvate + L-Glutamate (R00694, EC 2.6.1.1, 2.6.1.57, 2.6.1.9). Catalysed by aspartate aminotransferase: KOL96_11320; histidinol-phosphate aminotransferase: KOL96_11920, KOL96_21595, KOL96_22340; aromatic-amino-acid transaminase: KOL96_12405.

## Tyrosine biosynthesis, chorismate => HPP => tyrosine (module M00025, complete in this genome)
Step 1: Chorismate => Prephenate. Reaction R01715 (KOL96_05390, pheA), as in step 1 of module M00024.
Step 2: Prephenate => 3-(4-Hydroxyphenyl)pyruvate. Prephenate + NAD+ <=> 3-(4-Hydroxyphenyl)pyruvate + CO2 + NADH + H+ (R01728, EC 1.3.1.12). Catalysed by prephenate dehydrogenase: KOL96_11925.
Step 3: 3-(4-Hydroxyphenyl)pyruvate => L-Tyrosine. L-Tyrosine + 2-Oxoglutarate <=> 3-(4-Hydroxyphenyl)pyruvate + L-Glutamate (R00734, EC 2.6.1.1, 2.6.1.57, 2.6.1.9). Catalysed by aspartate aminotransferase: KOL96_11320; histidinol-phosphate aminotransferase: KOL96_11920, KOL96_21595, KOL96_22340; aromatic-amino-acid transaminase: KOL96_12405.

## Citrate cycle, first carbon oxidation, oxaloacetate => 2-oxoglutarate (module M00010, complete in this genome)
Step 1: Oxaloacetate + Acetyl-CoA => Citrate. Citrate + CoA <=> Acetyl-CoA + H2O + Oxaloacetate (R00351, EC 2.3.3.1, 2.3.3.5). Catalysed by citrate synthase: KOL96_14735, gltA (KOL96_17005), KOL96_23425; 2-methylcitrate synthase: prpC (KOL96_04030).
Step 2: Citrate => Isocitrate. Citrate <=> cis-Aconitate + H2O (R01325, EC 4.2.1.3). Catalysed by aconitate hydratase: acnA (KOL96_17065); aconitate hydratase 2 / 2-methylisocitrate dehydratase: acnB (KOL96_07800). Then: Isocitrate <=> cis-Aconitate + H2O (R01900, EC 4.2.1.3). Catalysed by aconitate hydratase: acnA; aconitate hydratase 2 / 2-methylisocitrate dehydratase: acnB. Alternatively: Citrate <=> Isocitrate (R01324, EC 4.2.1.3). Catalysed by aconitate hydratase: acnA; aconitate hydratase 2 / 2-methylisocitrate dehydratase: acnB.
Step 3: Isocitrate => 2-Oxoglutarate. Isocitrate + NADP+ <=> Oxalosuccinate + NADPH + H+ (R01899, EC 1.1.1.42). Catalysed by isocitrate dehydrogenase: icd (KOL96_19490). Then: Oxalosuccinate <=> 2-Oxoglutarate + CO2 (R00268, EC 1.1.1.42). Catalysed by isocitrate dehydrogenase: icd. Alternatively: Isocitrate + NADP+ <=> 2-Oxoglutarate + CO2 + NADPH + H+ (R00267, EC 1.1.1.42). Catalysed by isocitrate dehydrogenase: icd.

## Proline biosynthesis, glutamate => proline (module M00015, complete in this genome)
Step 1: L-Glutamate => L-Glutamyl 5-phosphate. ATP + L-Glutamate <=> ADP + L-Glutamyl 5-phosphate (R00239, EC 2.7.2.11). Catalysed by glutamate 5-kinase: KOL96_20910.
Step 2: L-Glutamyl 5-phosphate => L-Glutamate 5-semialdehyde. L-Glutamate 5-semialdehyde + Orthophosphate + NADP+ <=> L-Glutamyl 5-phosphate + NADPH + H+ (R03313, EC 1.2.1.41). Catalysed by glutamate-5-semialdehyde dehydrogenase: KOL96_20485.
Step 3: L-Glutamate 5-semialdehyde => (S)-1-Pyrroline-5-carboxylate. L-Glutamate 5-semialdehyde <=> (S)-1-Pyrroline-5-carboxylate + H2O (R03314). Non-enzymatic.
Step 4: (S)-1-Pyrroline-5-carboxylate => L-Proline. L-Proline + NADP+ <=> (S)-1-Pyrroline-5-carboxylate + NADPH + H+ (R01251, EC 1.5.1.2). Catalysed by pyrroline-5-carboxylate reductase: KOL96_20325.

## Arginine biosynthesis, ornithine => arginine (module M00844, complete in this genome)
Step 1: Carbamoyl phosphate + L-Ornithine => L-Citrulline. Carbamoyl phosphate + L-Ornithine <=> Orthophosphate + L-Citrulline (R01398, EC 2.1.3.3). Catalysed by ornithine carbamoyltransferase: argF (KOL96_19870).
Step 2: L-Citrulline + L-Aspartate => N-(L-Arginino)succinate. ATP + L-Citrulline + L-Aspartate <=> AMP + Diphosphate + N-(L-Arginino)succinate (R01954, EC 6.3.4.5). Catalysed by argininosuccinate synthase: argG (KOL96_19865).
Step 3: N-(L-Arginino)succinate => L-Arginine + Fumarate. N-(L-Arginino)succinate <=> Fumarate + L-Arginine (R01086, EC 4.3.2.1). Catalysed by argininosuccinate lyase: argH (KOL96_18905).

## Methionine biosynthesis, aspartate => homoserine => methionine (module M00017, partly present)
Step 1: L-Aspartate => 4-Phospho-L-aspartate. Reaction R00480 (KOL96_13110), as in step 1 of module M00016.
Step 2: 4-Phospho-L-aspartate => L-Aspartate 4-semialdehyde. Reaction R02291 (asd), as in step 2 of module M00016.
Step 3: L-Aspartate 4-semialdehyde => L-Homoserine. Reaction R01773 (KOL96_14180), as in step 3 of module M00018. Alternatively: Reaction R01775 (KOL96_14180), as in step 3 of module M00018.
Step 4: L-Homoserine => O-Succinyl-L-homoserine. Succinyl-CoA + L-Homoserine <=> CoA + O-Succinyl-L-homoserine (R01777, EC 2.3.1.46). Catalysed by homoserine O-acetyltransferase/O-succinyltransferase: KOL96_24345.
Step 5: O-Succinyl-L-homoserine => L-Cystathionine. Reaction R03260.
Step 6: From the product of step 3: L-Homoserine => O-Phospho-L-homoserine. Reaction R01771 (KOL96_18420), as in step 4 of module M00018.
Step 7: O-Phospho-L-homoserine => L-Cystathionine. Reaction R13363.
Step 8: L-Cystathionine => L-Homocysteine. L-Cystathionine + H2O <=> L-Homocysteine + Ammonia + Pyruvate (R01286, EC 4.4.1.13). Catalysed by cysteine-S-conjugate beta-lyase: KOL96_01150, KOL96_15760.
Step 9: L-Homocysteine => L-Methionine. 5-Methyltetrahydrofolate + L-Homocysteine <=> Tetrahydrofolate + L-Methionine (R00946, EC 2.1.1.13). Catalysed by 5-methyltetrahydrofolate--homocysteine methyltransferase: metH (KOL96_08720), KOL96_08730. Alternatively: 5-Methyltetrahydropteroyltri-L-glutamate + L-Homocysteine <=> Tetrahydropteroyltri-L-glutamate + L-Methionine (R04405, EC 2.1.1.14). Catalysed by 5-methyltetrahydropteroyltriglutamate--homocysteine methyltransferase: metE (KOL96_07350), KOL96_10900.

## Isoleucine biosynthesis, pyruvate => 2-oxobutanoate (module M00535, partly present)
Step 1: Pyruvate => (R)-2-Methylmalate. Reaction R07399.
Step 2: (R)-2-Methylmalate => 2-Methylmaleate. (R)-2-Methylmalate <=> 2-Methylmaleate + H2O (R03896, EC 4.2.1.35). Catalysed by 3-isopropylmalate/(R)-2-methylmalate dehydratase large subunit: leuC (KOL96_17000); 3-isopropylmalate/(R)-2-methylmalate dehydratase small subunit: leuD (KOL96_16995).
Step 3: 2-Methylmaleate => D-erythro-3-Methylmalate. 2-Methylmaleate + H2O <=> D-erythro-3-Methylmalate (R03898, EC 4.2.1.35). Catalysed by 3-isopropylmalate/(R)-2-methylmalate dehydratase large subunit: leuC; 3-isopropylmalate/(R)-2-methylmalate dehydratase small subunit: leuD.
Step 4: D-erythro-3-Methylmalate => 2-Oxobutanoate. 2-Oxobutanoate + CO2 + NADH + H+ <=> D-erythro-3-Methylmalate + NAD+ (R00994, EC 1.1.1.85). Catalysed by 3-isopropylmalate dehydrogenase: leuB (KOL96_16990).

## Formaldehyde assimilation, ribulose monophosphate pathway (module M00345, partly present)
Step 1: D-Ribulose 5-phosphate + Formaldehyde <=> D-arabino-Hex-3-ulose 6-phosphate. Reaction R05338.
Step 2: D-arabino-Hex-3-ulose 6-phosphate <=> D-Fructose 6-phosphate. Reaction R05339.
Step 3: D-Fructose 6-phosphate <=> D-Fructose 1,6-bisphosphate. ATP + D-Fructose 6-phosphate <=> ADP + D-Fructose 1,6-bisphosphate (R00756, EC 2.7.1.11). Catalysed by 6-phosphofructokinase 2: KOL96_00455.
Step 4: D-Fructose 1,6-bisphosphate <=> D-Glyceraldehyde 3-phosphate. D-Fructose 1,6-bisphosphate <=> Glycerone phosphate + D-Glyceraldehyde 3-phosphate (R01068, EC 4.1.2.13). Catalysed by fructose-bisphosphate aldolase, class II: fba (KOL96_10540).

## Further reactions
N-Acetyl-L-citrulline => L-Citrulline. N-Acetyl-L-citrulline + H2O <=> Acetate + L-Citrulline (R09107, EC 3.5.1.16). Catalysed by acetylornithine deacetylase: argE.
L-Threonine => 2-Oxobutanoate. L-Threonine <=> 2-Oxobutanoate + Ammonia (R00996, EC 4.3.1.19). Catalysed by threonine dehydratase: ilvA (KOL96_09700), KOL96_12140.
L-Methionine => S-Adenosyl-L-methionine. Orthophosphate + Diphosphate + S-Adenosyl-L-methionine <=> ATP + L-Methionine + H2O (R00177, EC 2.5.1.6). Catalysed by S-adenosylmethionine synthetase: metK (KOL96_08145).
S-Adenosyl-L-homocysteine => S-Ribosyl-L-homocysteine. S-Adenosyl-L-homocysteine + H2O <=> S-Ribosyl-L-homocysteine + Adenine (R00194, EC 3.2.2.9). Catalysed by adenosylhomocysteine nucleosidase: KOL96_03750.
L-Arginine => L-Ornithine + Urea. L-Arginine + H2O <=> L-Ornithine + Urea (R00551, EC 3.5.3.1). Catalysed by arginase: KOL96_08235.
Prephenate => L-Arogenate. Oxaloacetate + L-Arogenate <=> L-Aspartate + Prephenate (R01731, EC 2.6.1.57). Catalysed by aromatic-amino-acid transaminase: KOL96_12405.
L-Arogenate => L-Phenylalanine. L-Arogenate <=> L-Phenylalanine + H2O + CO2 (R00691, EC 4.2.1.51, 4.2.1.91). Catalysed by cyclohexadienyl dehydratase: KOL96_19610; chorismate mutase / prephenate dehydratase: pheA.
L-Serine => O-Acetyl-L-serine. L-Serine + Acetyl-CoA <=> O-Acetyl-L-serine + CoA (R00586, EC 2.3.1.30). Catalysed by serine O-acetyltransferase: cysE (KOL96_13065).
D-Ribose 5-phosphate => 5-Phospho-alpha-D-ribose 1-diphosphate. ATP + D-Ribose 5-phosphate <=> AMP + 5-Phospho-alpha-D-ribose 1-diphosphate (R01049, EC 2.7.6.1). Catalysed by ribose-phosphate pyrophosphokinase: KOL96_00505, KOL96_09430.
3-Methyl-2-oxobutanoic acid => alpha-Isopropylmalate. alpha-Isopropylmalate + CoA <=> Acetyl-CoA + 3-Methyl-2-oxobutanoic acid + H2O (R01213, EC 2.3.3.13). Catalysed by 2-isopropylmalate synthase: leuA (KOL96_05790), KOL96_17405.
alpha-Isopropylmalate => (2R,3S)-3-Isopropylmalate. (2R,3S)-3-Isopropylmalate <=> alpha-Isopropylmalate (R10170, EC 4.2.1.33). Catalysed by 3-isopropylmalate/(R)-2-methylmalate dehydratase large subunit: leuC; 3-isopropylmalate/(R)-2-methylmalate dehydratase small subunit: leuD.
(2R,3S)-3-Isopropylmalate => 4-Methyl-2-oxopentanoate. (2R,3S)-3-Isopropylmalate + NAD+ <=> 4-Methyl-2-oxopentanoate + CO2 + NADH + H+ (R10052, EC 1.1.1.85). Catalysed by 3-isopropylmalate dehydrogenase: leuB.
L-Aspartate <=> Oxaloacetate. L-Aspartate + 2-Oxoglutarate <=> Oxaloacetate + L-Glutamate (R00355, EC 2.6.1.1). Catalysed by aspartate aminotransferase: KOL96_11320.
L-Glutamine => L-Glutamate. 2 L-Glutamate + NADP+ <=> L-Glutamine + 2-Oxoglutarate + NADPH + H+ (R00114, EC 1.4.1.13). Catalysed by glutamate synthase (NADPH) large chain: KOL96_21670; glutamate synthase (NADPH) small chain: KOL96_21665.
L-Threonine <=> Glycine. L-Threonine <=> Glycine + Acetaldehyde (R00751, EC 4.1.2.48). Catalysed by threonine aldolase: KOL96_11820.
Glycine <=> L-Serine. 5,10-Methylenetetrahydrofolate + Glycine + H2O <=> Tetrahydrofolate + L-Serine (R00945, EC 2.1.2.1). Catalysed by glycine hydroxymethyltransferase: KOL96_11440.
L-Serine => Pyruvate. L-Serine <=> Pyruvate + Ammonia (R00220, EC 4.3.1.17, 4.3.1.19). Catalysed by L-serine dehydratase: KOL96_23025; threonine dehydratase: ilvA, KOL96_12140.
2-Oxoglutarate <=> L-Glutamate. L-Alanine + 2-Oxoglutarate <=> Pyruvate + L-Glutamate (R00258, EC 2.6.1.2). Catalysed by alanine-synthesizing transaminase: KOL96_14175.
(S)-1-Pyrroline-5-carboxylate => L-Proline. L-Proline + NAD+ <=> (S)-1-Pyrroline-5-carboxylate + NADH + H+ (R01248, EC 1.5.1.2). Catalysed by pyrroline-5-carboxylate reductase: KOL96_20325.
L-Phenylalanine => L-Tyrosine. Tetrahydrobiopterin + L-Phenylalanine + Oxygen <=> Dihydrobiopterin + L-Tyrosine + H2O (R01795, EC 1.14.16.1). Catalysed by phenylalanine-4-hydroxylase: KOL96_23340.
O-Acetyl-L-serine => S-Sulfo-L-cysteine. O-Acetyl-L-serine + Thiosulfate <=> S-Sulfo-L-cysteine + Acetate (R03132, EC 2.5.1.144). Catalysed by S-sulfo-L-cysteine synthase (O-acetyl-L-serine-dependent): cysM (KOL96_11980).
L-Histidinol => L-Histidine. L-Histidinol + 2 NAD+ + H2O <=> L-Histidine + 2 NADH + 2 H+ (R01158, EC 1.1.1.23). Catalysed by histidinol dehydrogenase: hisD.
L-Leucine <=> 4-Methyl-2-oxopentanoate. L-Leucine + 2-Oxoglutarate <=> 4-Methyl-2-oxopentanoate + L-Glutamate (R01090, EC 2.6.1.42). Catalysed by branched-chain amino acid aminotransferase: KOL96_02440.

## Modules complete in this genome
Valine/isoleucine biosynthesis, pyruvate => valine / 2-oxobutanoate => isoleucine (M00019)
Serine biosynthesis, glycerate-3P => serine (M00020)
Shikimate pathway, phosphoenolpyruvate + erythrose-4P => chorismate (M00022)
Tryptophan biosynthesis, chorismate => tryptophan (M00023)
Phenylalanine biosynthesis, chorismate => phenylpyruvate => phenylalanine (M00024)
Tyrosine biosynthesis, chorismate => HPP => tyrosine (M00025)
Histidine biosynthesis, PRPP => histidine (M00026)
Ornithine biosynthesis, glutamate => ornithine (M00028)
Citrate cycle, first carbon oxidation, oxaloacetate => 2-oxoglutarate (M00010)
Glycolysis, core module involving three-carbon compounds (M00002)
PRPP biosynthesis, ribose-5P => PRPP (M00005)
Pentose phosphate pathway, non-oxidative phase, fructose-6P => ribose-5P (M00007)
Proline biosynthesis, glutamate => proline (M00015)
Lysine biosynthesis, succinyl-DAP pathway, aspartate => lysine (M00016)
Threonine biosynthesis, aspartate => homoserine => threonine (M00018)
Isoleucine biosynthesis, threonine => 2-oxobutanoate => isoleucine (M00570)
Leucine biosynthesis, 2-oxoisovalerate => 2-oxoisocaproate (M00432)
Arginine biosynthesis, ornithine => arginine (M00844)
